Reactions with no subsystem in Methylotenera mobilis (strain JLW8 / ATCC BAA-1282 / DSM 17540) (part 1 of 4)
Subsystem of Path2Models BMID000000140785, a genome-scale metabolic model of Methylotenera mobilis (strain JLW8 / ATCC BAA-1282 / DSM 17540). It holds 595 reactions and 393 genes.

- isocitrate(3-) <-> citrate in the intracellular. citrate hydroxymutase (EC 4.2.1.3), encoded by Mmol_0766.
- citrate <-> acetate + oxaloacetate in the intracellular. citrate oxaloacetate-lyase (forming acetate from the pro-S carboxymethyl group of citrate) (EC 4.1.3.6), encoded by Mmol_0751 or Mmol_0753 or Mmol_0197 or MetaCyc_GHCF_776_MONOMER.
- H(+) + thioredoxin + trioxidosulfanidosulfate(1-) + O-acetyl-L-serine zwitterion <-> thioredoxin disulfide + acetate + L-cysteine zwitterion + HSO(3)(-) in the intracellular. O3-acetyl-L-serine:thiosulfate 2-amino-2-carboxyethyltransferase (reducing, L-cysteine-forming) (EC 2.5.1.47, 2.5.1.49, 4.2.99.8), encoded by Mmol_0705 or Mmol_0796.
- citrate + a [citrate-lyase] (acetyl form) <-> a [citrate-lyase] (citryl form) + acetate in the intracellular. MNXR20229_i (EC 2.8.3.10), encoded by MetaCyc_GHCF_776_MONOMER.
- oxaloacetate + a [citrate-lyase] (acetyl form) <-> a [citrate-lyase] (citryl form) in the intracellular. MNXR20228_i (EC 4.1.3.34), encoded by MetaCyc_GHCF_776_MONOMER.
- acetate + ATP + a [citrate-lyase] (thiol form) <-> diphosphate(3-) + AMP + a [citrate-lyase] (acetyl form) in the intracellular. MNXR20224_i (EC 6.2.1.22), no gene assigned.
- S-acetylphosphopantotheine(2-) + a [citrate-lyase] (thiol form) <-> D-pantetheine 4'-phosphate + a [citrate-lyase] (acetyl form) in the intracellular. MNXR19391_i (EC 2.3.1.49), no gene assigned.
- 6 H2O + a [citrate-lyase] (acetyl form) <-> 6 acetate + a [citrate-lyase] (thiol form) in the intracellular. MNXR20227_i (EC 3.1.2.16), no gene assigned.
- H2O + phenyl acetate <-> H(+) + acetate + phenol in the intracellular. phenyl acetate acetylhydrolase (EC 3.1.1.2), encoded by MetaCyc_GHCF_1325_MONOMER.
- H(+) + phenol + sulfate <-> aryl sulfate + H2O in the intracellular. aryl-sulfate sulfohydrolase (EC 3.1.6.1), encoded by MetaCyc_GHCF_1759_MONOMER or MetaCyc_GHCF_1968_MONOMER or MetaCyc_GHCF_2355_MONOMER.
- H(+) + S-adenosyl-L-homocysteine + acetate + precorrin-6A <-> precorrin-5(8-) + S-adenosyl-L-methionine + H2O in the intracellular. MNXR32316_i (EC 2.1.1.152), no gene assigned.
- H(+) + S-adenosyl-L-homocysteine + tRNA containing 5-methylaminomethyl-2-thiouridylate <-> S-adenosyl-L-methionine + a tRNA containing 5-aminomethyl-2-thiouridine in the intracellular. S-adenosyl-L-methionine:tRNA 5-methylaminomethyl-2-thiouridine methyltransferase (EC 2.1.1.61), encoded by MetaCyc_GHCF_640_MONOMER.
- S-adenosyl-L-homocysteine + a protein c-terminal s-farnesyl-l-cysteine methyl ester <-> S-adenosyl-L-methionine + a protein c-terminal S-farnesyl-L-cysteine in the intracellular. MNXR19339_i (EC 2.1.1.100), encoded by MetaCyc_GHCF_627_MONOMER.
- a peptide + a protein c-terminal S-farnesyl-L-cysteine <-> a protein S-farnesyl-L-cysteine in the intracellular. MNXR62447_i (EC 3.4.24.84), encoded by MetaCyc_GHCF_1396_MONOMER.
- H(+) + S-adenosyl-L-homocysteine + a [protein]-N5-methyl-L-glutamine <-> S-adenosyl-L-methionine + a [protein]-L-glutamine in the intracellular. MNXR24116_i, encoded by MetaCyc_GHCF_2297_MONOMER.
- H2O + a [protein]-L-glutamine <-> NH4(+) + peptidyl-glutamate in the intracellular. MNXR61902_i (EC 3.5.1.44), encoded by MetaCyc_GHCF_1290_MONOMER.
- S-adenosyl-L-methionine + peptidyl-glutamate <-> a protein-L-glutamate--O5-methyl-ester + S-adenosyl-L-homocysteine in the intracellular. MNXR61903_i (EC 2.1.1.80), encoded by MetaCyc_GHCF_1291_MONOMER.
- methanol + peptidyl-glutamate <-> a protein-L-glutamate--O5-methyl-ester + H2O in the intracellular. MNXR62022_i (EC 3.1.1.61), encoded by MetaCyc_GHCF_1289_MONOMER.
- H(+) + S-adenosyl-L-homocysteine + a protein L-β-isoaspartate α-methyl ester <-> S-adenosyl-L-methionine + a [protein]-L-β-isoaspartate in the intracellular. MNXR19361_i (EC 2.1.1.77), encoded by MetaCyc_GHCF_45_MONOMER or MetaCyc_GHCF_761_MONOMER.
- H(+) + S-adenosyl-L-homocysteine + N1-methylguanine9 in tRNA <-> guanine9 in tRNA + S-adenosyl-L-methionine in the intracellular. MNXR57541_i (EC 2.1.1.221), encoded by MetaCyc_GHCF_2127_MONOMER.
- H(+) + S-adenosyl-L-homocysteine + N1-methylguanine37 in tRNA <-> guanine37 in tRNA + S-adenosyl-L-methionine in the intracellular. MNXR57540_i (EC 2.1.1.228), encoded by MetaCyc_GHCF_2127_MONOMER.
- 2 H(+) + an epoxyqueuosine34 in tRNA + adenine + L-methionine zwitterion <-> a 7-aminomethyl-7-deazaguanosine34 in tRNA + S-adenosyl-L-methionine in the intracellular. MNXR24120_i (EC 2.4.99.17), encoded by MetaCyc_GHCF_473_MONOMER.
- 7-ammoniomethyl-7-deazaguanine + a guanine34 in tRNA <-> a 7-aminomethyl-7-deazaguanosine34 in tRNA + guanine in the intracellular. MNXR63854_i (EC 2.4.2.29), encoded by MetaCyc_GHCF_1988_MONOMER.
- H(+) + queuine + a guanine34 in tRNA <-> guanine + queuosine at position 34 of a tRNA in the intracellular. MNXR62085_i (EC 2.4.2.29), encoded by MetaCyc_GHCF_1988_MONOMER.
- an epoxyqueuosine34 in tRNA <-> queuosine at position 34 of a tRNA in the intracellular. MNXR49556_i, encoded by MetaCyc_GHCF_862_MONOMER.
- H(+) + DNA-6-Methyl-Amino-Purines + S-adenosyl-L-homocysteine <-> DNA-Adenines + S-adenosyl-L-methionine in the intracellular. R02961 (EC 2.1.1.72), encoded by MetaCyc_GHCF_238_MONOMER or MetaCyc_GHCF_720_MONOMER.
- H(+) + S-adenosyl-L-methionine + cobalt-precorrin-3 <-> S-adenosyl-L-homocysteine + cobalt-precorrin-4 in the intracellular. MNXR37816_i (EC 2.1.1.131), encoded by MetaCyc_GHCF_1187_MONOMER or MetaCyc_GHCF_2074_MONOMER.
- S-adenosyl-L-homocysteine + cobalt-precorrin-5A <-> S-adenosyl-L-methionine + cobalt-precorrin-4 in the intracellular. MNXR37817_i (EC 2.1.1.133), encoded by MetaCyc_GHCF_1914_MONOMER.
- S-adenosyl-L-homocysteine + precorrin-2(7-) <-> S-adenosyl-L-methionine + precorrin-1(8-) in the intracellular. MNXR6043_i (EC 2.1.1.107), encoded by MetaCyc_GHCF_267_MONOMER or MetaCyc_GHCF_1946_MONOMER.
- H(+) + S-adenosyl-L-homocysteine + precorrin-1(8-) <-> S-adenosyl-L-methionine + uroporphyrinogen III(8-) in the intracellular. S-adenosyl-L-methionine:uroporphyrinogen-III C-methyltransferase (EC 2.1.1.107), encoded by MetaCyc_GHCF_1914_MONOMER.
- 2 5'-deoxyadenosine + 2 L-methionine zwitterion + a [lipoyl-carrier protein] N6-lipoyl-L-lysine <-> 2 S-adenosyl-L-methionine + a [lipoyl-carrier protein] N6-octanoyl-L-lysine + 2 hydrogen sulfide in the intracellular. MNXR63990_i (EC 2.8.1.8), encoded by MetaCyc_GHCF_2317_MONOMER.
- an octanoyl-[acp] + lipoylprotein <-> a [lipoyl-carrier protein] N6-octanoyl-L-lysine + holo-[acyl-carrier protein] in the intracellular. MNXR63989_i (EC 2.3.1.181), encoded by MetaCyc_GHCF_2316_MONOMER.
- a [glycine-cleavage complex H protein] N6-octanoyl-L-lysine + lipoylprotein <-> a [lipoyl-carrier protein] N6-octanoyl-L-lysine + glycine cleavage system lipoyl carrier in the intracellular. MNXR62756_i (EC 2.3.1.-), no gene assigned.
- ATP + octanoate + lipoylprotein <-> diphosphate(3-) + AMP + a [lipoyl-carrier protein] N6-octanoyl-L-lysine in the intracellular. MNXR63877_i, no gene assigned.
- H2O + dATP <-> H(+) + diphosphate(3-) + dAMP in the intracellular. MNXR3900_i (EC 3.6.1.-), encoded by MetaCyc_GHCF_2335_MONOMER.
- Geranylgeranyl diphosphate + 3 Isopentenyl diphosphate <-> 3 diphosphate(3-) + all-trans-Heptaprenyl diphosphate in the intracellular. MNXR62383_i (EC 2.5.1.-), encoded by MetaCyc_GHCF_2322_MONOMER.
- 4-hydroxybenzoate + all-trans-Heptaprenyl diphosphate <-> diphosphate(3-) + 3-heptaprenyl-4-hydroxybenzoate in the intracellular. MNXR63715_i (EC 2.5.1.39), encoded by MetaCyc_GHCF_190_MONOMER.
- 2 H(+) + 2-Methyl-4-amino-5-hydroxymethylpyrimidine diphosphate + (R,Z)- 2-(2-carboxy-4-methylthiazol-5(2H)-ylidene)ethyl phosphate <-> diphosphate(3-) + CO(2) + thiamine(1+) monophosphate(2-) in the intracellular. MNXR62641_i (EC 2.5.1.3), encoded by MetaCyc_GHCF_2366_MONOMER.
- CoA + pyruvate + NAD(+) <-> NADH(2-) + CO(2) + acetyl-CoA(4-) in the intracellular. pyruvate:NAD+ 2-oxidoreductase (CoA-acetylating) (EC 1.2.1.-, 1.2.1.51, 1.2.4.1, 1.8.1.4, 2.3.1.12), encoded by Mmol_0653 or Mmol_0654 or Mmol_0656 or MetaCyc_GHCF_676_MONOMER.
- acetyl-CoA(4-) + Carboxybiotin-carboxyl-carrier protein <-> malonyl-CoA(5-) + Holo-[carboxylase] in the intracellular. Acetyl-CoA:carbon-dioxide ligase (ADP-forming) (EC 6.4.1.2), encoded by Mmol_0155 or Mmol_0156 or Mmol_0982 or Mmol_1288.
- ATP + bicarbonate + Holo-[carboxylase] <-> Carboxybiotin-carboxyl-carrier protein + ADP + phosphate in the intracellular. biotin-carboxyl-carrier-protein:carbon-dioxide ligase (ADP-forming) (EC 6.3.4.14), encoded by Mmol_0155 or Mmol_0156 or Mmol_0982 or Mmol_1288.
- CoA + a [methyl-Co(III) corrinoid Fe-S protein] + carbon monoxide <-> acetyl-CoA(4-) + a [Co(I) corrinoid Fe-S protein] in the intracellular. MNXR61853_i (EC 2.3.1.169), no gene assigned.
- 5-methyltetrahydrofolate(2-) + a [Co(I) corrinoid Fe-S protein] <-> (6S)-5,6,7,8-tetrahydrofolate + a [methyl-Co(III) corrinoid Fe-S protein] in the intracellular. MNXR20546_i (EC 2.1.1.258), no gene assigned.
- (6S)-5,6,7,8-tetrahydrofolate + N-formylmethionyl-tRNA(fMet) <-> 10-formyltetrahydrofolate(2-) + L-methionyl-tRNA(fMet) in the intracellular. MNXR62026_i (EC 2.1.2.9), encoded by MetaCyc_GHCF_2239_MONOMER.
- a [glycine-cleavage complex H protein] N6-aminomethyldihydrolipoyl-L-lysine + (6S)-5,6,7,8-tetrahydrofolate <-> a [glycine-cleavage complex H protein] N6-dihydrolipoyl-L-lysine + NH4(+) + (6R)-5,10-methylenetetrahydrofolate in the intracellular. MNXR20390_i (EC 2.1.2.10), no gene assigned.
- H(+) + NADH(2-) + a [glycine-cleavage complex H protein] N6-lipoyl-L-lysine <-> a [glycine-cleavage complex H protein] N6-dihydrolipoyl-L-lysine + NAD(+) in the intracellular. MNXR23378_i (EC 1.8.1.4), encoded by MetaCyc_GHCF_679_MONOMER.
- H2O + prop-2-ynal + NAD(+) <-> 2 H(+) + NADH(2-) + propynoate in the intracellular. 2-Propyn-1-al:NAD+ oxidoreductase (EC 1.2.1.3), encoded by Mmol_0791.
- CoA + 2-oxoglutarate + NAD(+) <-> NADH(2-) + CO(2) + succinyl-CoA(5-) in the intracellular. 2-Oxoglutarate dehydrogenase complex (EC 1.2.1.52, 1.2.4.2, 1.8.1.4, 2.3.1.61), encoded by Mmol_0656.
- 2 H(+) + 2-oxoglutarate + Enzyme N6-(lipoyl)lysine <-> CO(2) + [Dihydrolipoyllysine-residue succinyltransferase] S-succinyldihydrolipoyllysine in the intracellular. 2-oxoglutarate:[dihydrolipoyllysine-residue succinyltransferase]-lipoyllysine 2-oxidoreductase (decarboxylating, acceptor-succinylating) (EC 1.2.4.2), encoded by Mmol_0656.
- H(+) + formate <-> CO(2) + H2 in the intracellular. R09094, encoded by Mmol_2031 or Mmol_2033 or Mmol_2034 or Mmol_2035 or MetaCyc_GHCF_1693_MONOMER.
- NAD(+) + (2R,3S)-3-isopropylmalate(2-) <-> NADH(2-) + CO(2) + 4-methyl-2-oxopentanoate in the intracellular. RXN-13158.c (EC 1.1.1.85), encoded by Mmol_0974 or MetaCyc_GHCF_1004_MONOMER.
- H(+) + pyruvate + a [pyruvate dehydrogenase E2 protein] N6-lipoyl-L-lysine <-> CO(2) + a [pyruvate dehydrogenase E2 protein] N6-S-acetyldihydrolipoyl-L-lysine in the intracellular. MNXR24112_i (EC 1.2.4.1), encoded by MetaCyc_GHCF_676_MONOMER.
- Thiamine diphosphate + a [pyruvate dehydrogenase E2 protein] N6-S-acetyldihydrolipoyl-L-lysine <-> a [pyruvate dehydrogenase E2 protein] N6-lipoyl-L-lysine + 2-Hydroxyethyl-ThPP in the intracellular. MNXR62612_i, encoded by MetaCyc_GHCF_676_MONOMER.
- H(+) + NADH(2-) + a [pyruvate dehydrogenase E2 protein] N6-lipoyl-L-lysine <-> a [pyruvate dehydrogenase E2 protein] N6-dihydrolipoyl-L-lysine + NAD(+) in the intracellular. MNXR24110_i (EC 1.8.1.4), encoded by MetaCyc_GHCF_676_MONOMER or MetaCyc_GHCF_679_MONOMER.
- CoA + a [pyruvate dehydrogenase E2 protein] N6-S-acetyldihydrolipoyl-L-lysine <-> a [pyruvate dehydrogenase E2 protein] N6-dihydrolipoyl-L-lysine + acetyl-CoA(4-) in the intracellular. MNXR24111_i (EC 2.3.1.12), encoded by MetaCyc_GHCF_676_MONOMER or MetaCyc_GHCF_677_MONOMER.
- (R)-dihydrolipoamide + acetyl-CoA(4-) <-> CoA + S-acetyldihydrolipoamide in the intracellular. MNXR55828_i (EC 2.3.1.12), encoded by MetaCyc_GHCF_677_MONOMER.
- H(+) + ADP + phosphate + malonyl-CoA <-> acetyl-CoA(4-) + ATP + bicarbonate in the intracellular. MNXR61852_i (EC 6.4.1.2), encoded by MetaCyc_GHCF_156_MONOMER or MetaCyc_GHCF_157_MONOMER or MetaCyc_GHCF_1327_MONOMER.
- oxaloacetate + phosphate <-> bicarbonate + phosphoenolpyruvate in the intracellular. MNXR6776_i (EC 4.1.1.31), no gene assigned.
- 2 H(+) + carbamoyl phosphate(2-) + 2 ADP + phosphate <-> NH4(+) + 2 ATP + bicarbonate in the intracellular. R07641 (EC 6.3.4.16, 6.3.5.5), encoded by MetaCyc_GHCF_1751_MONOMER or MetaCyc_GHCF_1752_MONOMER.
- H(+) + a carboxylated-biotinylated [BCCP dimer] + ADP + phosphate <-> ATP + bicarbonate + a biotinylated [BCCP dimer] in the intracellular. MNXR20175_i (EC 6.3.4.14), encoded by MetaCyc_GHCF_156_MONOMER.
- a biotinylated [BCCP dimer] + malonyl-CoA <-> a carboxylated-biotinylated [BCCP dimer] + acetyl-CoA(4-) in the intracellular. MNXR63875_i (EC 6.4.1.2), no gene assigned.
- H(+) + CoA + H2O + N-acetylglutaminylglutamine <-> acetyl-CoA(4-) + 2 L-glutamine zwitterion in the intracellular. MNXR63000_i, no gene assigned.
- L-glutamate + N-acetylglutaminylglutamine amide <-> L-glutamine zwitterion + N-acetylglutaminylglutamine in the intracellular. MNXR63001_i, encoded by MetaCyc_GHCF_616_MONOMER.
- 1-ammonio-1-deoxy-scyllo-inositol + 2-oxoglutaramate <-> L-glutamine zwitterion + 2D-2,3,5/4,6-pentahydroxycyclohexanone in the intracellular. MNXR36807_i (EC 2.6.1.50), encoded by MetaCyc_GHCF_945_MONOMER.
- 2 H2O + 2 ATP + 2 L-glutamine zwitterion + cobyrinate <-> 3 H(+) + 2 ADP + 2 L-glutamate + 2 phosphate + cob(II)yrinic acid a,c diamide(4-) in the intracellular. MNXR63614_i (EC 6.3.5.11), encoded by MetaCyc_GHCF_287_MONOMER or MetaCyc_GHCF_2395_MONOMER.
- 3 H(+) + flavin mononucleotide + 2 cob(I)yrinate a,c-diamide <-> FMNH2 + 2 cob(II)yrinic acid a,c diamide(4-) in the intracellular. MNXR62101_i (EC 1.16.8.1), encoded by MetaCyc_GHCF_283_MONOMER.
- H(+) + NADH(2-) + FMNH2 + dioxygen <-> 5,6-dimethylbenzimidazole + D-erythrose 4-phosphate(2-) + unknown + NAD(+) in the intracellular. MNXR23444_i (EC 1.14.99.40), encoded by MetaCyc_GHCF_283_MONOMER.
- 3 H(+) + 2 NADH(2-) + L-histidine zwitterion <-> L-histidinol(1+) + H2O + 2 NAD(+) in the intracellular. L-Histidinol:NAD+ oxidoreductase (EC 1.1.1.23), encoded by Mmol_0311 or MetaCyc_GHCF_321_MONOMER.
- H2O + octanal + NAD(+) <-> 2 H(+) + NADH(2-) + octanoate in the intracellular. MNXR20704_i (EC 1.2.1.3), encoded by MetaCyc_GHCF_818_MONOMER.
- H2O + fatty aldehyde + NAD(+) <-> H(+) + NADH(2-) + fatty acid anion in the intracellular. MNXR63220_i (EC 1.2.1.3), encoded by MetaCyc_GHCF_818_MONOMER.
- H(+) + fatty acid anion + a primary alcohol <-> carboxylic ester + H2O in the intracellular. Carboxylic-ester hydrolase (EC 3.1.1.1), encoded by MetaCyc_GHCF_624_MONOMER.
- H2O + fatty aldehyde + NAD(+) <-> 2 H(+) + NADH(2-) + a straight chain 2,3,4-saturated fatty acid in the intracellular. MNXR64148_i (EC 1.2.1.-), no gene assigned.
- NADH(2-) + H2O <-> (6R)-6beta-hydroxy-1,4,5,6-tetrahydronicotinamide adenine dinucleotide in the intracellular. MNXR22349_i, no gene assigned.
- H2O + NAD(+) + a primary alcohol <-> H(+) + NADH(2-) + alkyl hydroperoxide in the intracellular. MNXR62107_i (EC 1.8.1.-), encoded by MetaCyc_GHCF_1286_MONOMER or MetaCyc_GHCF_2036_MONOMER or MetaCyc_GHCF_2079_MONOMER or MetaCyc_GHCF_2095_MONOMER or MetaCyc_GHCF_2282_MONOMER.
- [protein]-disulfide + H2O + a primary alcohol <-> alkyl hydroperoxide + 2 peptidyl-cysteine in the intracellular. MNXR61450_i (EC 1.11.1.15), encoded by MetaCyc_GHCF_2283_MONOMER.
- thioredoxin + alkyl hydroperoxide <-> thioredoxin disulfide + H2O + a primary alcohol in the intracellular. MNXR63926_i (EC 1.11.1.15), encoded by MetaCyc_GHCF_2283_MONOMER.
- a primary alcohol + phosphate <-> phosphate monoester (0) + H2O in the intracellular. phosphate-monoester phosphohydrolase (EC 3.1.3.1, 3.1.3.2), encoded by MetaCyc_GHCF_269_MONOMER.
- thioredoxin + a protein-L-methionine-(S)-S-oxide <-> thioredoxin disulfide + H2O + L-methionine zwitterion in the intracellular. MNXR63596_i (EC 1.8.4.11), encoded by MetaCyc_GHCF_1660_MONOMER.
- H(+) + S-adenosyl-L-homocysteine + 5'-deoxyadenosine + L-methionine zwitterion + an unsulfurated sulfur acceptor + 2-methylthio-N-6-isopentyl adenosine-37 tRNA <-> 2 S-adenosyl-L-methionine + N-6-isopentyl adenosine-37 tRNA + S-sulfanyl-[acceptor] in the intracellular. MNXR49860_i (EC 2.8.1.-), encoded by MetaCyc_GHCF_781_MONOMER or MetaCyc_GHCF_1915_MONOMER.
- an L-cysteine desulfurase + S-sulfanyl-[acceptor] <-> an [L-cysteine desulfurase]-S-sulfanyl-L-cysteine + a sulfur acceptor in the intracellular. MNXR49618_i, encoded by MetaCyc_GHCF_1717_MONOMER or MetaCyc_GHCF_1718_MONOMER.
- L-cysteine zwitterion + an L-cysteine desulfurase <-> L-alanine zwitterion + an [L-cysteine desulfurase]-S-sulfanyl-L-cysteine in the intracellular. MNXR24160_i (EC 2.8.1.7), encoded by MetaCyc_GHCF_1717_MONOMER or MetaCyc_GHCF_1718_MONOMER.
- a carboxy-adenylated small subunit of molybdopterin synthase + an [L-cysteine desulfurase]-S-sulfanyl-L-cysteine <-> a thiocarboxylated small subunit of molybdopterin synthase + AMP + an L-cysteine desulfurase in the intracellular. MNXR22178_i (EC 2.8.1.11), no gene assigned.
- 2 a small subunit of molybdopterin synthase + molybdopterin(3-) <-> 2 a thiocarboxylated small subunit of molybdopterin synthase + precursor Z + H2O in the intracellular. MNXR63500_i (EC 2.8.1.12), encoded by MetaCyc_GHCF_1049_MONOMER.
- diphosphate(3-) + precursor Z <-> GTP in the intracellular. MNXR9544_i (EC 4.1.99.18), encoded by MetaCyc_GHCF_2090_MONOMER.
- AMP + an L-cysteine desulfurase + a thiocarboxy-adenylated-[ThiS-Protein] <-> an [L-cysteine desulfurase]-S-sulfanyl-L-cysteine + a carboxy-adenylated-[ThiS sulfur-carrier protein] in the intracellular. MNXR22265_i, no gene assigned.
- diphosphate(3-) + a carboxy-adenylated-[ThiS sulfur-carrier protein] <-> a ThiS sulfur-carrier protein + ATP in the intracellular. MNXR24017_i (EC 2.7.7.73), no gene assigned.
- 2-iminoacetate + 1-deoxy-D-xylulose 5-phosphate(2-) + a thiocarboxy-adenylated-[ThiS-Protein] <-> a ThiS sulfur-carrier protein + 2 H2O + (R,Z)- 2-(2-carboxy-4-methylthiazol-5(2H)-ylidene)ethyl phosphate in the intracellular. MNXR24802_i (EC 2.8.1.10), encoded by MetaCyc_GHCF_2359_MONOMER.
- a ThiI sulfur-carrier protein + AMP + a thiocarboxy-adenylated-[ThiS-Protein] <-> a [ThiI sulfur-carrier protein]-S-sulfanylcysteine + a carboxy-adenylated-[ThiS sulfur-carrier protein] in the intracellular. MNXR24016_i, no gene assigned.
- L-cysteine zwitterion + a [ThiI sulfur-carrier protein]-L-cysteine <-> a [ThiI sulfur-carrier protein]-S-sulfanylcysteine + L-alanine zwitterion in the intracellular. MNXR49832_i (EC 2.8.1.7), encoded by MetaCyc_GHCF_1717_MONOMER or MetaCyc_GHCF_1718_MONOMER.
- H(+) + L-cysteine zwitterion + a sulfur acceptor <-> L-alanine zwitterion + S-sulfanyl-[acceptor] in the intracellular. MNXR62633_i (EC 2.8.1.7), encoded by MetaCyc_GHCF_1717_MONOMER or MetaCyc_GHCF_1718_MONOMER.
- H(+) + biotin + 2 5'-deoxyadenosine + 2 L-methionine zwitterion + an unsulfurated sulfur acceptor <-> dethiobiotin(1-) + 2 S-adenosyl-L-methionine + S-sulfanyl-[acceptor] in the intracellular. MNXR49040_i (EC 2.8.1.6), encoded by MetaCyc_GHCF_589_MONOMER.
- H(+) + 2 S-adenosyl-L-homocysteine + precorrin-2(7-) <-> 2 S-adenosyl-L-methionine + uroporphyrinogen III(8-) in the intracellular. MNXR5286_i (EC 2.1.1.107), encoded by MetaCyc_GHCF_267_MONOMER or MetaCyc_GHCF_1946_MONOMER.
- H(+) + S-adenosyl-L-homocysteine + menaquinol-8 <-> S-adenosyl-L-methionine + 2-demethylmenaquinol-8 in the intracellular. MNXR710_i (EC 2.1.1.163), encoded by MetaCyc_GHCF_1865_MONOMER.
- H(+) + 5-methoxy-2-methyl-3-octaprenylhydroquinone + S-adenosyl-L-homocysteine <-> S-adenosyl-L-methionine + 6-methoxy-2-octaprenylhydroquinone in the intracellular. MNXR36762_i (EC 2.1.1.201), encoded by MetaCyc_GHCF_1865_MONOMER.
- H2O + NADP(+) + 6-methoxy-2-octaprenylhydroquinone <-> H(+) + 2-methoxy-6-(all-trans-octaprenyl)phenol + dioxygen + NADPH in the intracellular. MNXR36761_i (EC 1.14.13.-), encoded by MetaCyc_GHCF_608_MONOMER.
- 2 Fe(2+) + 2 dioxygen <-> 2 Fe(3+) + 2 superoxide in the intracellular. MNXR22215_i, no gene assigned.
- H(+) + Fe(2+) + hydrogen peroxide <-> Fe(3+) + H2O + hydroxyl in the intracellular. MNXR62621_i, no gene assigned.
- H(+) + 8-oxo-dGTP <-> dGTP(3-) + hydroxyl in the intracellular. MNXR62372_i, no gene assigned.
- H(+) + 8-oxo-GTP <-> GTP + hydroxyl in the intracellular. MNXR62371_i, no gene assigned.
- H2O + dGTP(3-) + an oxidized flavodoxin <-> a reduced flavodoxin + GTP in the intracellular. MNXR24366_i, no gene assigned.
- 7-oxoheptanoyl-[acyl-carrier-protein]: + an oxidized flavodoxin + H2O <-> a pimelyl-[acp] + a reduced flavodoxin + H(+) in the intracellular. RXN-13837, no gene assigned.
- H(+) + a pimelyl-[acp] + methanol <-> a pimelyl-[acp] methyl ester + H2O in the intracellular. MNXR21513_i (EC 3.1.1.85), encoded by MetaCyc_GHCF_591_MONOMER.
- H(+) + an enoylpimelyl-[acp] methyl ester + NADPH <-> a pimelyl-[acp] methyl ester + NADP(+) in the intracellular. MNXR21512_i (EC 1.3.1.10), no gene assigned.
- a (1'-hydroxy-3',5'-dioxo-2'-(3''-oxobutanoyl)cyclohexyl)-3,5-dioxohexanethioate-[PKS-acp] + NADPH <-> a (1',5'-dihydroxy-3'-oxo-2'-(3''-oxobutanoyl)cyclohexyl)-3,5-dioxohexanethioate-[PKS-acp] + NADP(+) in the intracellular. MNXR24381_i (EC 1.3.1.-), encoded by MetaCyc_GHCF_445_MONOMER.
- 5,6,7,8-tetrahydrobiopterin + 2 NADP(+) <-> 2 H(+) + biopterin + 2 NADPH in the intracellular. 5,6,7,8-Tetrahydrobiopterin:NADP+ oxidoreductase (EC 1.5.1.33), encoded by MetaCyc_GHCF_301_MONOMER.
- H(+) + a trans-Δ3-cis-Δ7-tetradecenoyl-[acp] + NADPH <-> a cis-Δ7-tetradecenoyl-[acp] + NADP(+) in the intracellular. MNXR20967_i (EC 1.3.1.10), no gene assigned.
- a 3-oxo-cis-Δ9-hexadecenoyl-[acp] + CO(2) + holo-[acyl-carrier protein] <-> a cis-Δ7-tetradecenoyl-[acp] + a malonyl-[acp] in the intracellular. MNXR37316_i (EC 2.3.1.41), encoded by MetaCyc_GHCF_1175_MONOMER or MetaCyc_GHCF_1581_MONOMER.
- a 3-oxo-petroslinoyl-[acp] + CO(2) + holo-[acyl-carrier protein] <-> a Δ4-hexadecenoyl-[acp] + a malonyl-[acp] in the intracellular. MNXR37790_i, no gene assigned.
- a 3-oxo-cis-vaccenoyl-[acp] + CO(2) + holo-[acyl-carrier protein] <-> a palmitoleoyl-[acp] + a malonyl-[acp] in the intracellular. MNXR36778_i (EC 2.3.1.179), no gene assigned.
- H2O + a palmitoleoyl-[acp] <-> H(+) + holo-[acyl-carrier protein] + palmitoleate in the intracellular. MNXR37888_i (EC 3.1.2.14), no gene assigned.
- H2O + a palmitoyl-[acp] <-> H(+) + palmitate + holo-[acyl-carrier protein] in the intracellular. MNXR37887_i (EC 3.1.2.14), no gene assigned.
- holo-[acyl-carrier protein] + a [glycine-cleavage complex H protein] N6-octanoyl-L-lysine <-> an octanoyl-[acp] + glycine cleavage system lipoyl carrier in the intracellular. MNXR62757_i (EC 2.3.1.181), encoded by MetaCyc_GHCF_2316_MONOMER.
- H(+) + NADH(2-) + a trans oct-2-enoyl-[acp] <-> an octanoyl-[acp] + NAD(+) in the intracellular. MNXR23950_i (EC 1.3.1.9), no gene assigned.
- H(+) + an octanoyl-[acp] + malonyl-CoA <-> CoA + CO(2) + a 3-oxo-decanoyl-[acp] in the intracellular. MNXR63794_i (EC 2.3.1.41), encoded by MetaCyc_GHCF_1175_MONOMER or MetaCyc_GHCF_1581_MONOMER or MetaCyc_GHCF_1179_MONOMER.
- CO(2) + a 3-oxo-decanoyl-[acp] + holo-[acyl-carrier protein] <-> an octanoyl-[acp] + a malonyl-[acp] in the intracellular. MNXR37882_i (EC 2.3.1.41), no gene assigned.
- a 3-oxo-glutaryl-[acp] methyl ester + CoA + CO(2) <-> a malonyl-[acp] + malonyl-CoA methyl ester in the intracellular. MNXR62388_i (EC 2.3.1.180), no gene assigned.
- a 3-oxo-pimelyl-[acp] methyl ester + CO(2) + holo-[acyl-carrier protein] <-> a glutaryl-[acp] methyl ester + a malonyl-[acp] in the intracellular. MNXR37413_i (EC 2.3.1.41), encoded by MetaCyc_GHCF_1179_MONOMER.
- H(+) + an enoylglutaryl-[acp] methyl ester + NADPH <-> a glutaryl-[acp] methyl ester + NADP(+) in the intracellular. MNXR21508_i (EC 1.3.1.10), no gene assigned.
- H(+) + a trans-Δ3-cis-Δ9-hexadecenoyl-[acp] + NADPH <-> NADP(+) + a palmitoleoyl-[acp] in the intracellular. MNXR20971_i (EC 1.3.1.10), no gene assigned.
- (KDO)2-(palmitoleoyl)-lipid IVA + holo-[acyl-carrier protein] <-> a palmitoleoyl-[acp] + (KDO)2-lipid IVA in the intracellular. MNXR37224_i (EC 2.3.1.-), no gene assigned.
- H(+) + heptosyl-Kdo2-lipid IVA + ADP <-> (KDO)2-lipid IVA + ADP-L-glycero-beta-D-manno-heptose in the intracellular. MNXR24189_i, encoded by MetaCyc_GHCF_1782_MONOMER.
- 2 H(+) + ADP-L-glycero-beta-D-manno-heptose + Kdo2-lipid A(6-) <-> ADP + heptosyl-Kdo2-lipid A in the intracellular. MNXR37953_i (EC 2.4.-.-), encoded by MetaCyc_GHCF_1782_MONOMER.
- H(+) + ADP + (heptosyl)2-Kdo2-lipid A <-> ADP-L-glycero-beta-D-manno-heptose + heptosyl-Kdo2-lipid A in the intracellular. MNXR37951_i (EC 2.-.-.-), encoded by MetaCyc_GHCF_1765_MONOMER.
- H(+) + ADP + lipid A-core <-> ADP-L-glycero-beta-D-manno-heptose + galactosyl-(glucosyl)3-(heptosyl)3-Kdo2-lipid A-bisphosphate in the intracellular. MNXR37961_i (EC 2.4.-.-), no gene assigned.
- H(+) + UDP + galactosyl-(glucosyl)3-(heptosyl)3-Kdo2-lipid A-bisphosphate <-> UDP-D-glucose(2-) + galactosyl-(glucosyl)2-(heptosyl)3-Kdo2-lipid A-bisphosphate in the intracellular. MNXR63881_i (EC 2.4.1.58), no gene assigned.
- H(+) + UDP + galactosyl-(glucosyl)2-(heptosyl)3-Kdo2-lipid A-bisphosphate <-> UDP-D-glucose(2-) + galactosyl-glucosyl-(heptosyl)3-Kdo2-lipid A-bisphosphate in the intracellular. MNXR63880_i (EC 2.4.1.73), no gene assigned.
- H(+) + UDP + galactosyl-glucosyl-(heptosyl)3-Kdo2-lipid A-bisphosphate <-> UDP-alpha-D-galactose + glucosyl-(heptosyl)3-Kdo2-lipid A-bisphosphate in the intracellular. MNXR63879_i (EC 2.4.1.44), no gene assigned.
- H(+) + ADP + glucosyl-(heptosyl)3-Kdo2-lipid A-bisphosphate <-> ATP + glucosyl-(heptosyl)3-Kdo2-lipid A-phosphate in the intracellular. MNXR37957_i (EC 2.7.1.-), no gene assigned.
- H(+) + ADP + glucosyl-(heptosyl)3-Kdo2-lipid A-phosphate <-> ADP-L-glycero-beta-D-manno-heptose + glucosyl-(heptosyl)2-Kdo2-lipid A-phosphate in the intracellular. MNXR37956_i (EC 2.4.-.-), encoded by MetaCyc_GHCF_1765_MONOMER.
- H(+) + ADP + glucosyl-(heptosyl)2-Kdo2-lipid A-phosphate <-> ATP + glucosyl-(heptosyl)2-Kdo2-lipid A in the intracellular. MNXR37955_i (EC 2.7.1.-), encoded by MetaCyc_GHCF_1780_MONOMER.
- H(+) + UDP + glucosyl-(heptosyl)2-Kdo2-lipid A <-> UDP-D-glucose(2-) + (heptosyl)2-Kdo2-lipid A in the intracellular. MNXR63878_i (EC 2.4.1.-), encoded by MetaCyc_GHCF_1781_MONOMER.
- UDP-D-glucose(2-) + ditrans,octacis-undecaprenyl phosphate <-> α-D-glucopyranosyl-diphosphoundecaprenol + UMP(2-) in the intracellular. MNXR37458_i (EC 2.7.8.31), encoded by MetaCyc_GHCF_1849_MONOMER.
- ditrans,octacis-undecaprenyl phosphate + UDP-N-acetylmuramoyl-L-alanyl-γ-D-glutamyl-L-lysyl-D-alanine <-> N-acetylmuramoyl-L-alanyl-γ-D-glutamyl-L-lysyl- D-alanyl-diphosphoundecaprenol + UMP(2-) in the intracellular. MNXR37391_i (EC 2.7.8.13), encoded by MetaCyc_GHCF_2060_MONOMER.
- H(+) + N-acetylmuramoyl-L-alanyl-D-glutamyl-L-lysyl-D-alanine-diphosphoundecaprenyl-N-acetylglucosamine + UDP <-> N-acetylmuramoyl-L-alanyl-γ-D-glutamyl-L-lysyl- D-alanyl-diphosphoundecaprenol + UDP-N-acetyl-alpha-D-glucosamine(2-) in the intracellular. MNXR62354_i (EC 2.4.1.227), encoded by MetaCyc_GHCF_2057_MONOMER.
- UDP-N-acetyl-alpha-D-glucosamine(2-) + an (3R)-3-hydroxymyristoyl-[acp] <-> UDP-3-O-[(3R)-3-hydroxytetradecanoyl]-N-acetyl-alpha-D-glucosamine + holo-[acyl-carrier protein] in the intracellular. MNXR38095_i (EC 2.3.1.129), encoded by MetaCyc_GHCF_1190_MONOMER.
- a 1,2-diacylglycerol-3-phosphate + holo-[acyl-carrier protein] <-> 1-acyl-sn-glycerol 3-phosphate + acyl-[acyl-carrier protein] in the intracellular. acyl-ACP:1-acyl-sn-glycerol-3-phosphate 2-O-acyltransferase (EC 2.3.1.51), no gene assigned.
- sn-glycerol 3-phosphate(2-) + acyl-[acyl-carrier protein] <-> 1-acyl-sn-glycerol 3-phosphate + holo-[acyl-carrier protein] in the intracellular. acyl-ACP:sn-glycerol-3-phosphate 1-O-acyltransferase (EC 2.3.1.15), encoded by MetaCyc_GHCF_1180_MONOMER.
- H2O + a stearoyl-[acp] <-> H(+) + stearate + holo-[acyl-carrier protein] in the intracellular. MNXR63775_i (EC 3.1.2.14), no gene assigned.
- H(+) + cis-vaccenate + holo-[acyl-carrier protein] <-> a cis-vaccenoyl-[acp] + H2O in the intracellular. MNXR37890_i (EC 3.1.2.14), no gene assigned.
- H(+) + a cis-vaccen-2-enoyl-[acp] + NADPH <-> a cis-vaccenoyl-[acp] + NADP(+) in the intracellular. MNXR23894_i, no gene assigned.
- H(+) + (S)-2-hydroxy-2-ethyl-3-oxobutanoate + NADPH <-> (2R,3R)-2,3-dihydroxy-3-methylpentanoate + NADP(+) in the intracellular. MNXR3146_i (EC 1.1.1.86), encoded by MetaCyc_GHCF_633_MONOMER.
- (4S)-4-hydroxy-2,3,4,5-tetrahydro-(2S)-dipicolinate + NADPH + H(+) <-> (S)-2,3,4,5-tetrahydrodipicolinate(2-) + NADP(+) + H2O in the intracellular. RXN-14014, encoded by MetaCyc_GHCF_1754_MONOMER.